One subsystem of E. coli iJR904 (bioasp/meneco-pp), a genome-scale metabolic model of an organism or community that the file does not name: 75 reactions.
The model file names no subsystems; reactions are grouped by the subsystem or pathway that their identifiers have in BiGG, VMH, KEGG or MetaCyc, so a group may be only a fragment of its pathway.

reaction | equation | compartment | EC | gene rule | PMID
Adenylate kinase | AMP C10H12N5O7P + ATP C10H12N5O13P3 ⇌ 2 ADP C10H12N5O10P2 | cytosol | 2.7.4.3 | - | -
Adentylate kinase (GTP) | AMP C10H12N5O7P + GTP C10H12N5O14P3 ⇌ ADP C10H12N5O10P2 + GDP C10H12N5O11P2 | cytosol | 2.7.4.10, 2.7.4.4 | - | -
Adentylate kinase (ITP) | AMP C10H12N5O7P + ITP C10H11N4O14P3 ⇌ ADP C10H12N5O10P2 + IDP C10H11N4O11P2 | cytosol | - | - | -
Adenylate cyclase | ATP C10H12N5O13P3 → CAMP C10H11N5O6P + Diphosphate | cytosol | 4.6.1.1 | - | -
AMP nucleosidase | AMP C10H12N5O7P + H2O → Alpha-D-Ribose 5-phosphate + Adenine | cytosol | 3.2.2.4 | - | -
Adenine deaminase | Adenine + H2O + H+ → Hypoxanthine + Ammonium | cytosol | 3.5.4.2 | - | -
Hypoxanthine phosphoribosyltransferase (Hypoxanthine) | Hypoxanthine + 5-Phospho-alpha-D-ribose 1-diphosphate → IMP C10H11N4O8P + Diphosphate | cytosol | 2.4.2.8 | - | -
5'-nucleotidase (IMP) | H2O + IMP C10H11N4O8P → Inosine + Phosphate | cytosol | 3.1.3.5, 3.1.3.99 | - | -
Insosine kinase | ATP C10H12N5O13P3 + Inosine → IMP C10H11N4O8P + ADP C10H12N5O10P2 + H+ | cytosol | 2.7.1.73 | - | -
Purine-nucleoside phosphorylase (Inosine) | Inosine + Phosphate ⇌ Hypoxanthine + Alpha-D-Ribose 1-phosphate | cytosol | 2.4.2.1, 2.4.2.15 | - | -
Purine-nucleoside phosphorylase (Deoxyinosine) | Deoxyinosine + Phosphate ⇌ Hypoxanthine + 2-Deoxy-D-ribose 1-phosphate | cytosol | 2.4.2.1, 2.4.2.4 | - | -
Purine-nucleoside phosphorylase (Deoxyadenosine) | dad-2 + Phosphate ⇌ Adenine + 2-Deoxy-D-ribose 1-phosphate | cytosol | 2.4.2.1 | - | -
Purine-nucleoside phosphorylase (Deoxyguanosine) | Deoxyguanosine + Phosphate ⇌ Guanine + 2-Deoxy-D-ribose 1-phosphate | cytosol | 2.4.2.1, 2.4.2.4 | - | -
Guanine deaminase | Guanine + H2O + H+ → Xanthine + Ammonium | cytosol | 3.5.4.3 | - | -
Purine-nucleoside phosphorylase (Xanthosine) | Phosphate + Xanthosine ⇌ Alpha-D-Ribose 1-phosphate + Xanthine | cytosol | 2.4.2.-, 2.4.2.1 | - | -
Purine-nucleoside phosphorylase (Adenosine) | Adenosine + Phosphate ⇌ Alpha-D-Ribose 1-phosphate + Adenine | cytosol | 2.4.2.1 | - | -
Adenine phosphoribosyltransferase | Adenine + 5-Phospho-alpha-D-ribose 1-diphosphate → Diphosphate + AMP C10H12N5O7P | cytosol | 2.4.2.7, 2.4.2.8 | - | -
Purine-nucleoside phosphorylase (Guanosine) | Guanosine + Phosphate ⇌ Alpha-D-Ribose 1-phosphate + Guanine | cytosol | 2.4.2.1, 2.4.2.15 | - | -
Guanine phosphoribosyltransferase | Guanine + 5-Phospho-alpha-D-ribose 1-diphosphate → GMP C10H12N5O8P + Diphosphate | cytosol | 2.4.2.22, 2.4.2.7, 2.4.2.8 | - | -
Guanylate kinase (GMP:ATP) | ATP C10H12N5O13P3 + GMP C10H12N5O8P ⇌ ADP C10H12N5O10P2 + GDP C10H12N5O11P2 | cytosol | 2.7.4.8 | - | -
5'-nucleotidase (GMP) | GMP C10H12N5O8P + H2O → Guanosine + Phosphate | cytosol | 3.1.3.5 | - | -
Pyrimidine-nucleoside phosphorylase (uracil) | Phosphate + Uridine ⇌ Alpha-D-Ribose 1-phosphate + Uracil | cytosol | 2.4.2.2, 2.4.2.3 | - | -
Uracil phosphoribosyltransferase | 5-Phospho-alpha-D-ribose 1-diphosphate + Uracil → UMP C9H11N2O9P + Diphosphate | cytosol | 2.4.2.9 | - | -
5'-nucleotidase (UMP) | H2O + UMP C9H11N2O9P → Uridine + Phosphate | cytosol | 3.1.3.5 | - | -
Uridine kinase (GTP:Uridine) | GTP C10H12N5O14P3 + Uridine → H+ + UMP C9H11N2O9P + GDP C10H12N5O11P2 | cytosol | 2.7.1.48 | - | -
UMP kinase | ATP C10H12N5O13P3 + UMP C9H11N2O9P ⇌ ADP C10H12N5O10P2 + UDP C9H11N2O12P2 | cytosol | 2.7.4.14, 2.7.4.22, 2.7.4.4 | - | -
Nucleoside-diphosphate kinase (ATP:UDP) | ATP C10H12N5O13P3 + UDP C9H11N2O12P2 ⇌ ADP C10H12N5O10P2 + UTP C9H11N2O15P3 | cytosol | 2.7.4.6 | - | -
Nucleoside triphosphate pyrophosphorylase (utp) | H2O + UTP C9H11N2O15P3 → H+ + UMP C9H11N2O9P + Diphosphate | cytosol | 3.6.1.8, 3.6.1.9 | - | -
Ribonucleoside triphosphate reductase  UTP | Reduced thioredoxin + UTP C9H11N2O15P3 → H2O + Oxidized thioredoxin + DUTP C9H11N2O14P3 | cytosol | 1.17.4.2 | - | -
DUTP diphosphatase | DUTP C9H11N2O14P3 + H2O → DUMP C9H11N2O8P + H+ + Diphosphate | cytosol | 3.6.1.-, 3.6.1.23, 3.6.1.9 | - | -
5'-nucleotidase (dUMP) | DUMP C9H11N2O8P + H2O → Phosphate + Deoxyuridine | cytosol | 3.1.3.5, 3.1.3.89 | - | -
Deoxyuridine kinase (ATP:Deoxyuridine) | ATP C10H12N5O13P3 + Deoxyuridine → DUMP C9H11N2O8P + ADP C10H12N5O10P2 + H+ | cytosol | 2.7.1.145, 2.7.1.21 | - | -
Thymidylate synthase | DUMP C9H11N2O8P + 5,10-Methylenetetrahydrofolate → 7,8-Dihydrofolate + DTMP C10H13N2O8P | cytosol | 2.1.1.45 | - | -
DTMP kinase | ATP C10H12N5O13P3 + DTMP C10H13N2O8P ⇌ ADP C10H12N5O10P2 + DTDP C10H13N2O11P2 | cytosol | 2.7.4.12, 2.7.4.13, 2.7.4.9 | - | -
Nucleoside-diphosphate kinase (ATP:dTDP) | ATP C10H12N5O13P3 + DTDP C10H13N2O11P2 ⇌ ADP C10H12N5O10P2 + DTTP C10H13N2O14P3 | cytosol | 2.7.4.6 | - | -
Nucleoside triphosphate pyrophosphorylase (dttp) | DTTP C10H13N2O14P3 + H2O → H+ + DTMP C10H13N2O8P + Diphosphate | cytosol | 3.6.1.19, 3.6.1.9 | - | -
Uridylate kinase (dUMP) | ATP C10H12N5O13P3 + DUMP C9H11N2O8P ⇌ ADP C10H12N5O10P2 + DUDP C9H11N2O11P2 | cytosol | 2.7.4.13, 2.7.4.4, 2.7.4.9 | - | -
Nucleoside-diphosphate kinase (ATP:dUDP) | ATP C10H12N5O13P3 + DUDP C9H11N2O11P2 ⇌ ADP C10H12N5O10P2 + DUTP C9H11N2O14P3 | cytosol | 2.7.4.6 | - | -
Xanthine phosphoribosyltransferase | 5-Phospho-alpha-D-ribose 1-diphosphate + Xanthine → Diphosphate + Xanthosine 5'-phosphate | cytosol | 2.4.2.22, 2.4.2.8 | - | -
5'-nucleotidase (XMP) | H2O + Xanthosine 5'-phosphate → Xanthosine + Phosphate | cytosol | 3.1.3.5 | - | -
Ap4A hydrolase | P1,P4-Bis(5'-adenosyl) tetraphosphate + H2O → 2 ADP C10H12N5O10P2 + 2 H+ | cytosol | 3.6.1.41 | - | -
Ap5A hydrolase | P1,P5-Bis(5'-adenosyl) pentaphosphate + H2O → ATP C10H12N5O13P3 + ADP C10H12N5O10P2 + 2 H+ | cytosol | 3.6.1.61 | - | -
Cytidine deaminase | Cytidine + H2O + H+ → Uridine + Ammonium | cytosol | 3.5.4.5 | - | -
Cytidine kinase (GTP) | Cytidine + GTP C10H12N5O14P3 → H+ + CMP C9H12N3O8P + GDP C10H12N5O11P2 | cytosol | 2.7.1.213, 2.7.1.48 | - | -
CMP nucleosidase | CMP C9H12N3O8P + H2O → Cytosine + Alpha-D-Ribose 5-phosphate | cytosol | 3.2.2.10 | - | -
Cytosine deaminase | Cytosine + H2O + H+ → Ammonium + Uracil | cytosol | 3.5.4.1 | - | -
Cytidylate kinase (CMP) | ATP C10H12N5O13P3 + CMP C9H12N3O8P ⇌ ADP C10H12N5O10P2 + CDP C9H12N3O11P2 | cytosol | 2.7.4.14, 2.7.4.25 | - | -
Nucleoside-diphosphate kinase (ATP:CDP) | ATP C10H12N5O13P3 + CDP C9H12N3O11P2 ⇌ ADP C10H12N5O10P2 + CTP C9H12N3O14P3 | cytosol | 2.7.4.6 | - | -
Ribonucleoside triphosphate reductase  CTP | CTP C9H12N3O14P3 + Reduced thioredoxin → H2O + DCTP C9H12N3O13P3 + Oxidized thioredoxin | cytosol | 1.17.4.2 | - | -
DCTP deaminase | DCTP C9H12N3O13P3 + H2O + H+ → Ammonium + DUTP C9H11N2O14P3 | cytosol | 3.5.4.13 | - | -
Nucleoside-diphosphate kinase (ATP:dCDP) | ATP C10H12N5O13P3 + DCDP C9H12N3O10P2 ⇌ ADP C10H12N5O10P2 + DCTP C9H12N3O13P3 | cytosol | 2.7.4.6 | - | -
Nucleoside triphosphate pyrophosphorylase (dctp) | DCTP C9H12N3O13P3 + H2O → H+ + Diphosphate + DCMP C9H12N3O7P | cytosol | 3.6.1.12, 3.6.1.65, 3.6.1.9 | - | -
Cytidylate kinase (dCMP) | ATP C10H12N5O13P3 + DCMP C9H12N3O7P ⇌ ADP C10H12N5O10P2 + DCDP C9H12N3O10P2 | cytosol | 2.7.4.13, 2.7.4.14, 2.7.4.25 | - | -
5'-nucleotidase (dCMP) | DCMP C9H12N3O7P + H2O → Deoxycytidine + Phosphate | cytosol | 3.1.3.5, 3.1.3.89 | - | -
Deoxycytidine deaminase | Deoxycytidine + H2O + H+ → Ammonium + Deoxyuridine | cytosol | 3.5.4.5 | - | -
Ribonucleoside-diphosphate reductase (CDP) | CDP C9H12N3O11P2 + Reduced thioredoxin → DCDP C9H12N3O10P2 + H2O + Oxidized thioredoxin | cytosol | 1.17.4.1 | - | -
Gp4G hydrolase | P1,P4-Bis(5'-guanosyl) tetraphosphate + H2O → 2 H+ + 2 GDP C10H12N5O11P2 | cytosol | - | - | -
Nucleoside-diphosphate kinase (ATP:GDP) | ATP C10H12N5O13P3 + GDP C10H12N5O11P2 ⇌ ADP C10H12N5O10P2 + GTP C10H12N5O14P3 | cytosol | 2.7.4.6 | - | -
5'-nucleotidase (AMP) | AMP C10H12N5O7P + H2O → Adenosine + Phosphate | cytosol | 3.1.3.5 | - | -
Adenosine deaminase | Adenosine + H2O + H+ → Inosine + Ammonium | cytosol | 3.5.4.4 | - | -
Adenosine kinase | Adenosine + ATP C10H12N5O13P3 → ADP C10H12N5O10P2 + H+ + AMP C10H12N5O7P | cytosol | 2.7.1.20, 2.7.1.74 | - | -
Nucleoside triphosphate pyrophosphorylase (dgtp) | DGTP C10H12N5O13P3 + H2O → DGMP C10H12N5O7P + H+ + Diphosphate | cytosol | 3.6.1.-, 3.6.1.19, 3.6.1.9 | - | -
5'-nucleotidase (dGMP) | DGMP C10H12N5O7P + H2O → Deoxyguanosine + Phosphate | cytosol | 3.1.3.5, 3.1.3.89 | - | -
Nucleoside triphosphate pyrophosphorylase (gtp) | GTP C10H12N5O14P3 + H2O → H+ + GMP C10H12N5O8P + Diphosphate | cytosol | 3.6.1.-, 3.6.1.8, 3.6.1.9 | - | -
Nucleoside triphosphate pyrophosphorylase (atp) | ATP C10H12N5O13P3 + H2O → H+ + Diphosphate + AMP C10H12N5O7P | cytosol | 3.6.1.8, 3.6.1.9 | - | -
Nucleoside triphosphate tripolyhydrolase | DGTP C10H12N5O13P3 + H2O → Deoxyguanosine + Inorganic triphosphate | cytosol | 3.1.5.1 | - | -
Nucleoside triphosphate tripolyhydrolase | GTP C10H12N5O14P3 + H2O → Guanosine + Inorganic triphosphate | cytosol | - | - | -
Ribonucleoside-diphosphate reductase (ADP) | ADP C10H12N5O10P2 + Reduced thioredoxin → H2O + Oxidized thioredoxin + DADP C10H12N5O9P2 | cytosol | 1.17.4.1 | - | -
Nucleoside-diphosphate kinase (ATP:dADP) | ATP C10H12N5O13P3 + DADP C10H12N5O9P2 ⇌ ADP C10H12N5O10P2 + DATP C10H12N5O12P3 | cytosol | 2.7.4.6 | - | -
Nucleoside triphosphate pyrophosphorylase (datp) | DATP C10H12N5O12P3 + H2O → H+ + DAMP C10H12N5O6P + Diphosphate | cytosol | 3.6.1.19, 3.6.1.9 | - | -
5'-nucleotidase (dAMP) | DAMP C10H12N5O6P + H2O → Phosphate + dad-2 | cytosol | 3.1.3.5, 3.1.3.89 | - | -
Deoxyadenosine deaminase | dad-2 + H2O + H+ → Deoxyinosine + Ammonium | cytosol | 3.5.4.4 | - | -
Ribonucleoside-diphosphate reductase (GDP) | GDP C10H12N5O11P2 + Reduced thioredoxin → H2O + DGDP C10H12N5O10P2 + Oxidized thioredoxin | cytosol | 1.17.4.1 | - | -
Ribonucleoside triphosphate reductase  ATP | ATP C10H12N5O13P3 + Reduced thioredoxin → H2O + DATP C10H12N5O12P3 + Oxidized thioredoxin | cytosol | 1.17.4.2 | - | -
Thymidine kinase (ATP:thymidine) | ATP C10H12N5O13P3 + Thymidine C10H14N2O5 → ADP C10H12N5O10P2 + H+ + DTMP C10H13N2O8P | cytosol | 2.7.1.145, 2.7.1.21 | - | -

Subsystem: Nucleotide Salvage Pathway